Path2Models BMID000000141125: Phenylpropanoid biosynthesis
Organism: Haliscomenobacter hydrossis (strain ATCC 27775 / DSM 1100 / LMG 10767 / O)
5 reactions and 6 genes.
The model assigns no subsystems; reactions are grouped by the KEGG pathway of their KEGG reaction, so a group may be only a fragment of its pathway. Arrows are two-way because the pipeline did not curate directions.

reaction | equation | compartment | EC | gene rule | PMID
MNXR15520_i: Donor:hydrogen-peroxide oxidoreductase | 4-hydroxycinnamyl alcohol <-> p-hydroxyphenyl lignin | intracellular | 1.11.1.21, 1.11.1.7 | Halhy_5095 | -
MNXR15083_i: Donor:hydrogen-peroxide oxidoreductase | coniferol <-> guaiacyl lignin | intracellular | 1.11.1.21, 1.11.1.7 | Halhy_5095 | -
MNXR35951_i: Donor:hydrogen-peroxide oxidoreductase | sinapyl alcohol <-> syringal lignin | intracellular | 1.11.1.21, 1.11.1.7 | Halhy_5095 | -
MNXR942_i: beta-D-Glucosyl-2-coumarinate glucohydrolase | H2O + cis-beta-D-glucosyl-2-hydroxycinnamate <-> cis-2-coumarate + D-glucopyranose | intracellular | 3.2.1.21 | Halhy_0443 or Halhy_1045 or Halhy_3927 or Halhy_4636 or Halhy_6472 | -
MNXR15869_i: R04999 | H2O + coumarin <-> H(+) + cis-2-coumarate | intracellular | - | - | -